GCF_902652195.1 (pascalaldo/bigg_models_data): Transport, Outer Membrane Porin
Organism: an organism or community that the file does not name
24 reactions and 2 genes.
The model file names no subsystems; reactions are grouped by the subsystem or pathway that their identifiers have in BiGG, VMH, KEGG or MetaCyc, so a group may be only a fragment of its pathway.

reaction | equation | compartment | EC | gene rule | PMID
CO2 transport via diffusion (extracellular to periplasm) | CO2 [extracellular space] <-> CO2 [periplasm] | several | - | none (spontaneous) | -
Iron (II) transport via diffusion (extracellular to periplasm) | Fe2+ [extracellular space] <-> Fe2+ [periplasm] | several | - | CLOINNGCF_902652195_10870 | -
H2O transport via diffusion (extracellular to periplasm) | H2O [extracellular space] <-> H2O [periplasm] | several | - | none (spontaneous) | -
Magnesium (Mg+2) transport via diffusion (extracellular to periplasm) | Magnesium [extracellular space] <-> Magnesium [periplasm] | several | - | CLOINNGCF_902652195_00410 | -
Ammonia transport via diffusion (extracellular to periplasm) | Ammonium [extracellular space] <-> Ammonium [periplasm] | several | - | none (spontaneous) | -
Oxygen transport via diffusion (extracellular to periplasm) | O2 [extracellular space] <-> O2 [periplasm] | several | - | none (spontaneous) | -
Boundary reactions, extracellular space, both ways: Adenine; 2-Aminoethylphosphonate; N-Acetyl-D-glucosamine(anhydrous)N-Acetylmuramic acid; Cadmium; D-Fructose; D Galactosamine C6H13NO5; Hydrogen; Hypoxanthine; Potassium; L-alanine-L-glutamate; L-Malate; 2(alpha-D-Mannosyl)-D-glycerate; D-Mannitol; L-Prolinylglycine; Putrescine; Selenate; Thiamin; Zinc.

Genes: CLOINNGCF_902652195_10870, CLOINNGCF_902652195_00410